Cardiolipin Biosynthesis CL(i-12:0/i-15:0/i-15:0/a-21:0)[rac] (SMP0564873)

Organism: Bos taurus
Category: Metabolite Pathway / Metabolic
Propagated by homology from SMP0433790

Summary
Cardiolipin (CL) is an important component of the inner mitochondrial membrane where it constitutes about 20% of the total lipid composition. It is essential for the optimal function of numerous enzymes that are involved in mitochondrial energy metabolism (Wikipedia). Cardiolipin biosynthesis occurs mainly in the mitochondria, but there also exists an alternative synthesis route for CDP-diacylglycerol that takes place in the endoplasmic reticulum. This second route may supplement this pathway. All membrane-localized enzymes are coloured dark green in the image. First, dihydroxyacetone phosphate (or glycerone phosphate) from glycolysis is used by the cytosolic enzyme glycerol-3-phosphate dehydrogenase [NAD(+)] to synthesize sn-glycerol 3-phosphate. Second, the mitochondrial outer membrane enzyme glycerol-3-phosphate acyltransferase esterifies an acyl-group to the sn-1 position of sn-glycerol 3-phosphate to form 1-acyl-sn-glycerol 3-phosphate (lysophosphatidic acid or LPA). Third, the enzyme 1-acyl-sn-glycerol-3-phosphate acyltransferase converts LPA into phosphatidic acid (PA or 1,2-diacyl-sn-glycerol 3-phosphate) by esterifying an acyl-group to the sn-2 position of the glycerol backbone. PA is then transferred to the inner mitochondrial membrane to continue cardiolipin synthesis. Fourth, magnesium-dependent phosphatidate cytidylyltransferase catalyzes the conversion of PA into CDP-diacylglycerol. Fifth, CDP-diacylglycerol--glycerol-3-phosphate 3-phosphatidyltransferase synthesizes phosphatidylglycerophosphate (PGP). Sixth, phosphatidylglycerophosphatase and protein-tyrosine phosphatase dephosphorylates PGP to form phosphatidylglycerol (PG). Last, cardiolipin synthase catalyzes the synthesis of cardiolipin by transferring a phosphatidyl group from a second CDP-diacylglycerol to PG. It requires a divalent metal cation cofactor.

References
PMID 16305752, PMID 16276094, PMID 19393038